Glutamate metabolism in an organism or community that the file does not name
Subsystem of SRR9274835.asm1 (Gibbons-Lab/2021_microbiome_course_data), a genome-scale metabolic model of an organism or community that the file does not name. It holds 7 reactions and 13 genes.
The model file names no subsystems; reactions are grouped by the subsystem or pathway that their identifiers have in BiGG, VMH, KEGG or MetaCyc, so a group may be only a fragment of its pathway.

- N-Acetyl-D-glucosamine 1-phosphate + H+ + UTP ⇌ Diphosphate + UDP-N-acetyl-D-galactosamine in the cytosol. UDP N acetylglucosamine diphosphorylase (EC 2.7.7.23), encoded by k141_341_99. MetaNetX MNXR105047.
- ATP + L-Glutamate + Ammonium → ADP + L-Glutamine + H+ + Phosphate in the cytosol. Glutamine synthetase (EC 6.3.1.2), encoded by k141_381_145 or k141_381_305. Rhea 16169, 16170; KEGG R00253; MetaNetX MNXR100024.
- L-Glutamine + H2O → L-Glutamate + Ammonium in the cytosol. Glutaminase (EC 1.4.1.13, 1.4.7.1, 3.5.1.2, 3.5.1.38, 4.3.3.6, 6.3.4.2, 6.3.5.2, 6.3.5.4, 6.3.5.5), encoded by k141_119_15 or k141_12_41 or k141_12_42 or k141_381_326 or k141_381_384 or (k141_111_180 and k141_111_181). Rhea 15889, 15890; KEGG R00256; MetaNetX MNXR100030.
- L-Glutamate + H2O + Nicotinamide adenine dinucleotide ⇌ 2-Oxoglutarate + H+ + Nicotinamide adenine dinucleotide - reduced + Ammonium in the cytosol. Glutamate dehydrogenase  NAD (EC 1.4.1.2, 1.4.1.3, 1.4.1.4), encoded by k141_69_39. Rhea 15133, 15134; KEGG R00243; MetaNetX MNXR100085.
- L-Glutamate + H2O + Nicotinamide adenine dinucleotide phosphate ⇌ 2-Oxoglutarate + H+ + Nicotinamide adenine dinucleotide phosphate - reduced + Ammonium in the cytosol. Glutamate dehydrogenase (NADP) (EC 1.4.1.13, 1.4.1.3, 1.4.1.4), encoded by k141_69_39 or (k141_119_15 and k141_119_16). Rhea 11612, 11613; KEGG R00248; MetaNetX MNXR100086.
- 2-Oxoglutarate + L-Glutamine + H+ + Nicotinamide adenine dinucleotide - reduced → 2 L-Glutamate + Nicotinamide adenine dinucleotide in the cytosol. Glutamate synthase  NADH2 (EC 1.4.1.14), encoded by k141_119_15 or k141_119_16 or k141_119_18 or (k141_119_15 and k141_119_16). Rhea 13753, 13754; KEGG R00093; MetaNetX MNXR100289.
- 2-Oxoglutarate + L-Glutamine + H+ + Nicotinamide adenine dinucleotide phosphate - reduced → 2 L-Glutamate + Nicotinamide adenine dinucleotide phosphate in the cytosol. Glutamate synthase (NADPH) (EC 1.4.1.13), encoded by k141_119_15 or k141_119_16 or k141_119_18 or (k141_119_15 and k141_119_16). Rhea 15501, 15502; KEGG R00114; MetaNetX MNXR100291.

Genes: k141_381_145, k141_381_305, k141_69_39, k141_119_15, k141_119_16, k141_12_41, k141_12_42, k141_381_326, k141_381_384, k141_111_180, k141_111_181, k141_119_18, k141_341_99